EMBL GEMs Peptoniphilus coxii DNF00729: Purine and Pyrimidine Biosynthesis
Organism: Peptoniphilus coxii DNF00729
20 reactions and 17 genes.
The model file names no subsystems; reactions are grouped by the subsystem or pathway that their identifiers have in BiGG, VMH, KEGG or MetaCyc, so a group may be only a fragment of its pathway.

reaction | equation | compartment | EC | gene rule | PMID
AIRC3: Phosphoribosylaminoimidazole carboxylase (mutase rxn) | 5-amino-1-(5-phospho-D-ribosyl)imidazole-4-carboxylate <=> 5-phosphoribosyl-5-carboxyaminoimidazole | cytosol | 5.4.99.18 | WP_068368529.1 | -
ASPCT: Aspartate carbamoyltransferase | L-Aspartate + Carbamoyl phosphate => N-Carbamoyl-L-aspartate + H+ + Phosphate | cytosol | 2.1.3.2 | - | -
DHORTS: Dihydroorotase | (S)-Dihydroorotate + H2O <=> N-Carbamoyl-L-aspartate + H+ | cytosol | 3.5.2.3 | WP_068366867.1 or WP_068366869.1 | -
CTPS2: CTP synthase (glutamine) | ATP + L-Glutamine + H2O + UTP => ADP + CTP + L-Glutamate + 2 H+ + Phosphate | cytosol | 6.3.4.2 | WP_068365992.1 | -
DHORD5: Dihydroorotic acid (menaquinone-8) | (S)-Dihydroorotate + Menaquinone 8 => Menaquinol 8 + Orotate | cytosol | - | WP_068366251.1 and WP_068366254.1 | -
ORPT: Orotate phosphoribosyltransferase | Orotidine 5'-phosphate + Diphosphate <=> Orotate + 5-Phospho-alpha-D-ribose 1-diphosphate | cytosol | 2.4.2.10 | WP_068368228.1 | -
GLUPRT: Glutamine phosphoribosyldiphosphate amidotransferase | L-Glutamine + H2O + 5-Phospho-alpha-D-ribose 1-diphosphate => L-Glutamate + Diphosphate + 5-Phospho-beta-D-ribosylamine | cytosol | 2.4.2.14 | WP_068367750.1 | -
PRAGSr: Phosphoribosylglycinamide synthase | ATP + Glycine + 5-Phospho-beta-D-ribosylamine <=> ADP + N1-(5-Phospho-D-ribosyl)glycinamide + H+ + Phosphate | cytosol | 6.3.4.13 | - | -
GARFT: Phosphoribosylglycinamide formyltransferase | 10-Formyltetrahydrofolate + N1-(5-Phospho-D-ribosyl)glycinamide <=> N2-Formyl-N1-(5-phospho-D-ribosyl)glycinamide + H+ + 5,6,7,8-Tetrahydrofolate | cytosol | 2.1.2.2 | WP_068367746.1 | -
PRFGS: Phosphoribosylformylglycinamidine synthase | ATP + N2-Formyl-N1-(5-phospho-D-ribosyl)glycinamide + L-Glutamine + H2O => ADP + 2-(Formamido)-N1-(5-phospho-D-ribosyl)acetamidine + L-Glutamate + H+ + Phosphate | cytosol | 6.3.5.3 | WP_068367743.1 | -
PRAIS: Phosphoribosylaminoimidazole synthase | ATP + 2-(Formamido)-N1-(5-phospho-D-ribosyl)acetamidine => ADP + 5-amino-1-(5-phospho-D-ribosyl)imidazole + 2 H+ + Phosphate | cytosol | 6.3.3.1 | WP_068367748.1 | -
AIRC2: Phosphoribosylaminoimidazole carboxylase | 5-amino-1-(5-phospho-D-ribosyl)imidazole + ATP + Bicarbonate => 5-phosphoribosyl-5-carboxyaminoimidazole + ADP + H+ + Phosphate | cytosol | 6.3.4.18 | WP_068368529.1 | -
AICART: Phosphoribosylaminoimidazolecarboxamide formyltransferase | 10-Formyltetrahydrofolate + 5-Amino-1-(5-Phospho-D-ribosyl)imidazole-4-carboxamide <=> 5-Formamido-1-(5-phospho-D-ribosyl)imidazole-4-carboxamide + 5,6,7,8-Tetrahydrofolate | cytosol | 2.1.2.3 | WP_068367745.1 | -
IMPC: IMP cyclohydrolase | H2O + IMP <=> 5-Formamido-1-(5-phospho-D-ribosyl)imidazole-4-carboxamide | cytosol | 3.5.4.10 | WP_068367745.1 | -
IMPD: IMP dehydrogenase | H2O + IMP + Nicotinamide adenine dinucleotide => H+ + Nicotinamide adenine dinucleotide - reduced + Xanthosine 5'-phosphate | cytosol | 1.1.1.205 | WP_068369485.1 | -
GMPS2: GMP synthase | ATP + L-Glutamine + H2O + Xanthosine 5'-phosphate => AMP + L-Glutamate + GMP + 2 H+ + Diphosphate | cytosol | 6.3.5.2 | WP_068365987.1 | -
GK2: Guanylate kinase  GMPdATP | DATP + GMP <=> DADP + GDP | cytosol | 2.7.4.8 | WP_068369445.1 | -
OMPDC: Orotidine-5'-phosphate decarboxylase | H+ + Orotidine 5'-phosphate => CO2 + UMP | cytosol | 4.1.1.23 | WP_068368227.1 | -
PRASCSi: Phosphoribosylaminoimidazolesuccinocarboxamide synthase | 5-amino-1-(5-phospho-D-ribosyl)imidazole-4-carboxylate + L-Aspartate + ATP => (S)-2-[5-Amino-1-(5-phospho-D-ribosyl)imidazole-4-carboxamido]succinate + ADP + H+ + Phosphate | cytosol | 6.3.2.6 | WP_068367628.1 | -
ADSL2r: Adenylosuccinate lyase | (S)-2-[5-Amino-1-(5-phospho-D-ribosyl)imidazole-4-carboxamido]succinate <=> 5-Amino-1-(5-Phospho-D-ribosyl)imidazole-4-carboxamide + Fumarate | cytosol | 4.3.2.2 | - | -

Genes: WP_068367745.1, WP_068368529.1, WP_068365992.1, WP_068366251.1, WP_068366254.1, WP_068366867.1, WP_068366869.1, WP_068367746.1, WP_068369445.1, WP_068367750.1, WP_068365987.1, WP_068369485.1, WP_068368227.1, WP_068368228.1, WP_068367748.1, WP_068367628.1, WP_068367743.1